One subsystem of GCA_036503815.1 (dienerlab/2026_strain_course), a genome-scale metabolic model of an organism or community that the file does not name: 7 reactions and 2 genes.

- D-Glucose ⇌ D-Fructose in the cytosol. D-glucose aldose-ketose-isomerase (EC 5.3.1.5), encoded by AP027764_1_160.
- beta-D-Glucose ⇌ D-Fructose in the cytosol. D-glucose aldose-ketose-isomerase (EC 5.3.1.5), encoded by AP027764_1_160.
- ALPHA-D-GLUCOSE ⇌ D-Fructose in the cytosol. alpha-D-Glucose aldose-ketose-isomerase (EC 5.3.1.5), encoded by AP027764_1_160.
- Xylose ⇌ D-Lyxulose in the cytosol. D-xylose aldose-ketose-isomerase (EC 5.3.1.5), encoded by AP027764_1_160.
- ATP + D-Lyxulose → H+ + ADP + D-Xylulose5-phosphate in the cytosol. ATP:D-xylulose 5-phosphotransferase (EC 2.7.1.17), encoded by AP027764_1_161.
- alpha-D-Xylose ⇌ D-Lyxulose in the cytosol. D-xylose aldose-ketose-isomerase (EC 5.3.1.5), encoded by AP027764_1_160.
- beta-D-Xylose ⇌ D-Lyxulose in the cytosol. D-xylose aldose-ketose-isomerase (EC 5.3.1.5), encoded by AP027764_1_160.

Subsystem: D-xylose degradation I